One subsystem of Cecum.out.p_ctg.gfa.seq.fa.len.linear.fa.bin.852 (ParkinsonLab/ChickenGIT_modeling), a genome-scale metabolic model of an organism or community that the file does not name: 7 reactions and 5 genes.

- H2O + 2 ATP + L-Glutamine + H2CO3 -> 2 ADP + Phosphate + 2 H+ + Carbamoylphosphate + L-Glutamate in the cytosol. hydrogen-carbonate:L-glutamine amido-ligase (ADP-forming, carbamate-phosphorylating) (EC 6.3.5.5, 2.7.2.9), encoded by sequence_2_638615_639715 and sequence_2_639740_642910.
- Carbamoylphosphate + L-Aspartate <-> Phosphate + H+ + N-Carbamoyl-L-aspartate in the cytosol. Carbamoyl-phosphate:L-aspartate carbamoyltransferase (EC 2.1.3.2), no gene assigned.
- H2O + S-Dihydroorotate <-> H+ + N-Carbamoyl-L-aspartate in the cytosol. (S)-Dihydroorotate amidohydrolase (EC 3.5.2.3), encoded by sequence_2_634063_635190.
- PRPP + Orotate -> H+ + PPi + Orotidylic acid in the cytosol. Orotidine-5'-phosphate:diphosphate phospho-alpha-D-ribosyl-transferase (EC 2.4.2.10), encoded by sequence_2_637967_638533.
- H+ + Orotidylic acid -> CO2 + UMP in the cytosol. orotidine-5'-phosphate carboxy-lyase (UMP-forming) (EC 4.1.1.23), encoded by sequence_2_635270_636097.
- 2 ATP + NH3 + H2CO3 -> 2 ADP + Phosphate + 2 H+ + Carbamoylphosphate in the cytosol. rxn07456 (EC 6.3.5.5, 2.7.2.9), encoded by sequence_2_638615_639715 and sequence_2_639740_642910.
- PRPP + 5-FU -> PPi + 5-Fluorouridine monophosphate in the cytosol. 5-fluorouridine monophosphate:diphosphate phospho-alpha-D-ribosyl-transferase (EC 2.4.2.10), encoded by sequence_2_637967_638533.

Subsystem: UMP biosynthesis II